One subsystem of Universal-model-MNXref-all (YunliEricHsieh/IMIC), a genome-scale metabolic model of an organism or community that the file does not name: 9438 reactions (part 31 of 38).
The model file names no subsystems; reactions are grouped by the subsystem or pathway that their identifiers have in BiGG, VMH, KEGG or MetaCyc, so a group may be only a fragment of its pathway.

7289. MNXR188353_e
   H(+) [cytosol] + alpha-maltotetraose [cytosol] + ADP [cytosol] + phosphate [cytosol] ⇌ ATP [cytosol] + H2O [cytosol] + alpha-maltotetraose [extracellular space]

7290. MNXR188355_e
   alpha-maltotetraose [cytosol] ⇌ alpha-maltotetraose [extracellular space]

7291. MNXR178952_e
   heme [cytosol] ⇌ heme [extracellular space]

7292. MNXR179003_e
   H(+) [cytosol] + heme [cytosol] ⇌ H(+) [extracellular space] + heme [extracellular space]

7293. MNXR178955_e
   anion [cytosol] ⇌ anion [extracellular space]

7294. MNXR178956_e
   H(+) [cytosol] + GTP [extracellular space] ⇌ GTP [cytosol] + H(+) [extracellular space]

7295. MNXR179001_e
   heat [cytosol] ⇌ heat [extracellular space]

7296. MNXR179035_e
   H(+) [cytosol] + heat [cytosol] ⇌ H(+) [extracellular space] + heat [extracellular space]

7297. MNXR179002_e
   H(+) [cytosol] + ATP [cytosol] ⇌ H(+) [extracellular space] + ATP [extracellular space]

7298. MNXR179007_e
   H(+) [cytosol] + ATP [extracellular space] ⇌ ATP [cytosol] + H(+) [extracellular space]

7299. MNXR179010_e
   H(+) [cytosol] + Polysaccharide [extracellular space] ⇌ Polysaccharide [cytosol] + H(+) [extracellular space]

7300. MNXR179037_e
   H(+) [cytosol] + ADP [cytosol] ⇌ H(+) [extracellular space] + ADP [extracellular space]

7301. MNXR179039_e
   H(+) [cytosol] + CDP [cytosol] ⇌ H(+) [extracellular space] + CDP [extracellular space]

7302. MNXR190804_e
   CDP [cytosol] ⇌ CDP [extracellular space]

7303. MNXR179044_e
   H(+) [cytosol] + dCMP [cytosol] ⇌ H(+) [extracellular space] + dCMP [extracellular space]

7304. MNXR97186_e
   dCMP [cytosol] ⇌ dCMP [extracellular space]

7305. MNXR179045_e
   H(+) [cytosol] + dCTP [cytosol] ⇌ H(+) [extracellular space] + dCTP [extracellular space]

7306. MNXR97204_e
   dCTP [cytosol] + dCDP [extracellular space] ⇌ dCDP [cytosol] + dCTP [extracellular space]

7307. MNXR97205_e
   dCTP [cytosol] ⇌ dCTP [extracellular space]

7308. MNXR97665_e
   dCTP [cytosol] + dUDP [extracellular space] ⇌ dUDP [cytosol] + dCTP [extracellular space]

7309. MNXR97666_e
   dCTP [cytosol] + dGDP [extracellular space] ⇌ dGDP [cytosol] + dCTP [extracellular space]

7310. MNXR97667_e
   dCTP [cytosol] + dADP [extracellular space] ⇌ dADP [cytosol] + dCTP [extracellular space]

7311. MNXR97668_e
   dCTP [cytosol] + ADP [extracellular space] ⇌ ADP [cytosol] + dCTP [extracellular space]

7312. MNXR97669_e
   dCTP [cytosol] + ATP [extracellular space] ⇌ ATP [cytosol] + dCTP [extracellular space]

7313. MNXR179041_e
   H(+) [cytosol] + dADP [cytosol] ⇌ H(+) [extracellular space] + dADP [extracellular space]

7314. MNXR97082_e
   dADP [cytosol] ⇌ dADP [extracellular space]

7315. MNXR97175_e
   dATP [cytosol] + dADP [extracellular space] ⇌ dADP [cytosol] + dATP [extracellular space]

7316. MNXR179042_e
   H(+) [cytosol] + dATP [cytosol] ⇌ H(+) [extracellular space] + dATP [extracellular space]

7317. MNXR97176_e
   dATP [cytosol] ⇌ dATP [extracellular space]

7318. MNXR97638_e
   dATP [cytosol] + ADP [extracellular space] ⇌ ADP [cytosol] + dATP [extracellular space]

7319. MNXR97645_e
   dATP [cytosol] + ATP [extracellular space] ⇌ ATP [cytosol] + dATP [extracellular space]

7320. MNXR97652_e
   dATP [cytosol] + dCDP [extracellular space] ⇌ dCDP [cytosol] + dATP [extracellular space]

7321. MNXR97663_e
   dATP [cytosol] + dUDP [extracellular space] ⇌ dUDP [cytosol] + dATP [extracellular space]

7322. MNXR97673_e
   dTDP [cytosol] + dATP [extracellular space] ⇌ dATP [cytosol] + dTDP [extracellular space]

7323. MNXR179055_e
   H(+) [cytosol] + dTDP [cytosol] ⇌ H(+) [extracellular space] + dTDP [extracellular space]

7324. MNXR97632_e
   dTDP [cytosol] + dUDP [extracellular space] ⇌ dUDP [cytosol] + dTDP [extracellular space]

7325. MNXR97639_e
   dTDP [cytosol] + ATP [extracellular space] ⇌ ATP [cytosol] + dTDP [extracellular space]

7326. MNXR97640_e
   dTDP [cytosol] + ADP [extracellular space] ⇌ ADP [cytosol] + dTDP [extracellular space]

7327. MNXR97641_e
   dTDP [cytosol] + dGDP [extracellular space] ⇌ dGDP [cytosol] + dTDP [extracellular space]

7328. MNXR97642_e
   dTDP [cytosol] + dADP [extracellular space] ⇌ dADP [cytosol] + dTDP [extracellular space]

7329. MNXR97643_e
   dTDP [cytosol] + dCDP [extracellular space] ⇌ dCDP [cytosol] + dTDP [extracellular space]

7330. MNXR97649_e
   dTDP [cytosol] + dUTP [extracellular space] ⇌ dUTP [cytosol] + dTDP [extracellular space]

7331. MNXR97660_e
   dTDP [cytosol] + dTTP [extracellular space] ⇌ dTTP [cytosol] + dTDP [extracellular space]

7332. MNXR97675_e
   dTDP [cytosol] + dGTP [extracellular space] ⇌ dGTP [cytosol] + dTDP [extracellular space]

7333. MNXR97803_e
   dTDP [cytosol] ⇌ dTDP [extracellular space]

7334. MNXR179048_e
   H(+) [cytosol] + dGTP [cytosol] ⇌ H(+) [extracellular space] + dGTP [extracellular space]

7335. MNXR97327_e
   dGTP [cytosol] + dGDP [extracellular space] ⇌ dGDP [cytosol] + dGTP [extracellular space]

7336. MNXR97328_e
   dGTP [cytosol] ⇌ dGTP [extracellular space]

7337. MNXR97670_e
   dGTP [cytosol] + ATP [extracellular space] ⇌ ATP [cytosol] + dGTP [extracellular space]

7338. MNXR97671_e
   dGTP [cytosol] + ADP [extracellular space] ⇌ ADP [cytosol] + dGTP [extracellular space]

7339. MNXR97672_e
   dGTP [cytosol] + dADP [extracellular space] ⇌ dADP [cytosol] + dGTP [extracellular space]

7340. MNXR97674_e
   dGTP [cytosol] + dUDP [extracellular space] ⇌ dUDP [cytosol] + dGTP [extracellular space]

7341. MNXR97676_e
   dGTP [cytosol] + dCDP [extracellular space] ⇌ dCDP [cytosol] + dGTP [extracellular space]

7342. MNXR179043_e
   H(+) [cytosol] + dCDP [cytosol] ⇌ H(+) [extracellular space] + dCDP [extracellular space]

7343. MNXR97182_e
   dCDP [cytosol] ⇌ dCDP [extracellular space]

7344. MNXR97628_e
   dCDP [cytosol] + dADP [extracellular space] ⇌ dADP [cytosol] + dCDP [extracellular space]

7345. MNXR97635_e
   dCDP [cytosol] + dUDP [extracellular space] ⇌ dUDP [cytosol] + dCDP [extracellular space]

7346. MNXR97644_e
   dCDP [cytosol] + dGDP [extracellular space] ⇌ dGDP [cytosol] + dCDP [extracellular space]

7347. MNXR97646_e
   ADP [cytosol] + dCDP [extracellular space] ⇌ dCDP [cytosol] + ADP [extracellular space]

7348. MNXR97647_e
   ATP [cytosol] + dCDP [extracellular space] ⇌ dCDP [cytosol] + ATP [extracellular space]

7349. MNXR97654_e
   dCDP [cytosol] + dUTP [extracellular space] ⇌ dUTP [cytosol] + dCDP [extracellular space]

7350. MNXR97664_e
   dTTP [cytosol] + dCDP [extracellular space] ⇌ dCDP [cytosol] + dTTP [extracellular space]

7351. MNXR179056_e
   H(+) [cytosol] + dTTP [cytosol] ⇌ H(+) [extracellular space] + dTTP [extracellular space]

7352. MNXR97657_e
   dTTP [cytosol] + ATP [extracellular space] ⇌ ATP [cytosol] + dTTP [extracellular space]

7353. MNXR97658_e
   dTTP [cytosol] + ADP [extracellular space] ⇌ ADP [cytosol] + dTTP [extracellular space]

7354. MNXR97659_e
   dTTP [cytosol] + dUDP [extracellular space] ⇌ dUDP [cytosol] + dTTP [extracellular space]

7355. MNXR97661_e
   dTTP [cytosol] + dGDP [extracellular space] ⇌ dGDP [cytosol] + dTTP [extracellular space]

7356. MNXR97662_e
   dTTP [cytosol] + dADP [extracellular space] ⇌ dADP [cytosol] + dTTP [extracellular space]

7357. MNXR97810_e
   dTTP [cytosol] ⇌ dTTP [extracellular space]

7358. MNXR97629_e
   dGDP [cytosol] + dADP [extracellular space] ⇌ dADP [cytosol] + dGDP [extracellular space]

7359. MNXR106294_e
   ADP [cytosol] + dGDP [extracellular space] ⇌ dGDP [cytosol] + ADP [extracellular space]

7360. MNXR179046_e
   H(+) [cytosol] + dGDP [cytosol] ⇌ H(+) [extracellular space] + dGDP [extracellular space]

7361. MNXR97314_e
   dGDP [cytosol] ⇌ dGDP [extracellular space]

7362. MNXR97633_e
   dGDP [cytosol] + dUDP [extracellular space] ⇌ dUDP [cytosol] + dGDP [extracellular space]

7363. MNXR97648_e
   ATP [cytosol] + dGDP [extracellular space] ⇌ dGDP [cytosol] + ATP [extracellular space]

7364. MNXR97651_e
   dGDP [cytosol] + dUTP [extracellular space] ⇌ dUTP [cytosol] + dGDP [extracellular space]

7365. MNXR97677_e
   dATP [cytosol] + dGDP [extracellular space] ⇌ dGDP [cytosol] + dATP [extracellular space]

7366. MNXR178684_e
   dUTP [cytosol] ⇌ dUTP [extracellular space]

7367. MNXR179051_e
   H(+) [cytosol] + dUTP [cytosol] ⇌ H(+) [extracellular space] + dUTP [extracellular space]

7368. MNXR97650_e
   dUTP [cytosol] + dUDP [extracellular space] ⇌ dUDP [cytosol] + dUTP [extracellular space]

7369. MNXR97653_e
   dUTP [cytosol] + dADP [extracellular space] ⇌ dADP [cytosol] + dUTP [extracellular space]

7370. MNXR97655_e
   ADP [cytosol] + dUTP [extracellular space] ⇌ dUTP [cytosol] + ADP [extracellular space]

7371. MNXR97656_e
   ATP [cytosol] + dUTP [extracellular space] ⇌ dUTP [cytosol] + ATP [extracellular space]

7372. MNXR97630_e
   ADP [cytosol] + dADP [extracellular space] ⇌ dADP [cytosol] + ADP [extracellular space]

7373. MNXR97631_e
   ATP [cytosol] + dADP [extracellular space] ⇌ dADP [cytosol] + ATP [extracellular space]

7374. MNXR97634_e
   dUDP [cytosol] + dADP [extracellular space] ⇌ dADP [cytosol] + dUDP [extracellular space]

7375. MNXR179049_e
   H(+) [cytosol] + dUDP [cytosol] ⇌ H(+) [extracellular space] + dUDP [extracellular space]

7376. MNXR97636_e
   ADP [cytosol] + dUDP [extracellular space] ⇌ dUDP [cytosol] + ADP [extracellular space]

7377. MNXR97637_e
   ATP [cytosol] + dUDP [extracellular space] ⇌ dUDP [cytosol] + ATP [extracellular space]

7378. MNXR97812_e
   dUDP [cytosol] ⇌ dUDP [extracellular space]

7379. MNXR179050_e
   H(+) [cytosol] + dUMP [cytosol] ⇌ H(+) [extracellular space] + dUMP [extracellular space]

7380. MNXR97813_e
   dUMP [cytosol] ⇌ dUMP [extracellular space]

7381. MNXR179052_e
   H(+) [cytosol] + GDP [cytosol] ⇌ H(+) [extracellular space] + GDP [extracellular space]

7382. MNXR179053_e
   H(+) [cytosol] + GTP [cytosol] ⇌ H(+) [extracellular space] + GTP [extracellular space]

7383. MNXR179054_e
   H(+) [cytosol] + IMP [cytosol] ⇌ H(+) [extracellular space] + IMP [extracellular space]

7384. MNXR188255_e
   IMP [cytosol] ⇌ IMP [extracellular space]

7385. MNXR179057_e
   H(+) [cytosol] + UDP [cytosol] ⇌ H(+) [extracellular space] + UDP [extracellular space]

7386. MNXR179059_e
   a hexose [cytosol] ⇌ a hexose [extracellular space]

7387. MNXR179061_e
   Fructose [cytosol] ⇌ Fructose [extracellular space]

7388. MNXR179063_e
   isochorismate [cytosol] ⇌ isochorismate [extracellular space]

7389. MNXR179068_e
   (2S)-3-Hydroxy-1,2-propanediyl dibutanoate [cytosol] ⇌ (2S)-3-Hydroxy-1,2-propanediyl dibutanoate [extracellular space]

7390. MNXR179069_e
   H(+) [cytosol] + purines [cytosol] ⇌ H(+) [extracellular space] + purines [extracellular space]

7391. MNXR179071_e
   nucleotide-sugar [cytosol] ⇌ nucleotide-sugar [extracellular space]

7392. MNXR179072_e
   4-CDP-2-C-methyl-D-erythritol 2-phosphate [cytosol] ⇌ 4-CDP-2-C-methyl-D-erythritol 2-phosphate [extracellular space]

7393. MNXR179073_e
   4-CDP-2-C-methyl-D-erythritol [cytosol] ⇌ 4-CDP-2-C-methyl-D-erythritol [extracellular space]

7394. MNXR179074_e
   ADP-alpha-D-glucose [cytosol] ⇌ ADP-alpha-D-glucose [extracellular space]

7395. MNXR179075_e
   UDP-N-acetyl-alpha-D-muramoyl-L-alanyl-gamma-D-glutamyl-meso-2,6-diaminopimeloyl-D-alanyl-D-alanine [cytosol] ⇌ UDP-N-acetyl-alpha-D-muramoyl-L-alanyl-gamma-D-glutamyl-meso-2,6-diaminopimeloyl-D-alanyl-D-alanine [extracellular space]

7396. MNXR179076_e
   UDP-N-acetyl-alpha-D-muramoyl-L-alanyl-gamma-D-glutamyl-L-lysyl-D-alanyl-D-alanine [cytosol] ⇌ UDP-N-acetyl-alpha-D-muramoyl-L-alanyl-gamma-D-glutamyl-L-lysyl-D-alanyl-D-alanine [extracellular space]

7397. MNXR179077_e
   ADP-D-ribose 1''-phosphate [cytosol] ⇌ ADP-D-ribose 1''-phosphate [extracellular space]

7398. MNXR179078_e
   UDP-N-acetylmuramoyl-L-alanyl-D-glutamyl-L-lysyl-D-alanine [cytosol] ⇌ UDP-N-acetylmuramoyl-L-alanyl-D-glutamyl-L-lysyl-D-alanine [extracellular space]

7399. MNXR179079_e
   UDP-4-dehydro-6-deoxy-alpha-D-glucose [cytosol] ⇌ UDP-4-dehydro-6-deoxy-alpha-D-glucose [extracellular space]

7400. MNXR179080_e
   ADP-D-ribose 1'',2''-cyclic phosphate [cytosol] ⇌ ADP-D-ribose 1'',2''-cyclic phosphate [extracellular space]

7401. MNXR179081_e
   dTDP-alpha-D-glucose [cytosol] ⇌ dTDP-alpha-D-glucose [extracellular space]

7402. MNXR179082_e
   dTDP-4-dehydro-beta-L-rhamnose [cytosol] ⇌ dTDP-4-dehydro-beta-L-rhamnose [extracellular space]

7403. MNXR179083_e
   dTDP-beta-L-rhamnose [cytosol] ⇌ dTDP-beta-L-rhamnose [extracellular space]

7404. MNXR179084_e
   GDP-4-dehydro-alpha-D-rhamnose [cytosol] ⇌ GDP-4-dehydro-alpha-D-rhamnose [extracellular space]

7405. MNXR179085_e
   GDP-alpha-D-glucose [cytosol] ⇌ GDP-alpha-D-glucose [extracellular space]

7406. MNXR179086_e
   GDP-beta-L-galactose [cytosol] ⇌ GDP-beta-L-galactose [extracellular space]

7407. MNXR179088_e
   UDP-2-N,3-O-bis[(3R)-3-hydroxytetradecanoyl]-alpha-D-glucosamine [cytosol] ⇌ UDP-2-N,3-O-bis[(3R)-3-hydroxytetradecanoyl]-alpha-D-glucosamine [extracellular space]

7408. MNXR179089_e
   UDP-alpha-D-galacturonate [cytosol] ⇌ UDP-alpha-D-galacturonate [extracellular space]

7409. MNXR179091_e
   UDP-beta-L-rhamnose [cytosol] ⇌ UDP-beta-L-rhamnose [extracellular space]

7410. MNXR179092_e
   UDP-3-O-[(3R)-3-hydroxytetradecanoyl]-N-acetyl-alpha-D-glucosamine [cytosol] ⇌ UDP-3-O-[(3R)-3-hydroxytetradecanoyl]-N-acetyl-alpha-D-glucosamine [extracellular space]

7411. MNXR179093_e
   UDP-alpha-D-6-sulfoquinovose [cytosol] ⇌ UDP-alpha-D-6-sulfoquinovose [extracellular space]

7412. MNXR179095_e
   Sugar-alcohols [cytosol] ⇌ Sugar-alcohols [extracellular space]

7413. MNXR179183_e
   H(+) [cytosol] + ADP [cytosol] + L-ala-L-asp [cytosol] + phosphate [cytosol] ⇌ ATP [cytosol] + H2O [cytosol] + L-ala-L-asp [extracellular space]

7414. MNXR179184_e
   L-ala-L-asp [cytosol] ⇌ L-ala-L-asp [extracellular space]

7415. MNXR179185_e
   H(+) [cytosol] + ADP [cytosol] + L-ala-gly [cytosol] + phosphate [cytosol] ⇌ ATP [cytosol] + H2O [cytosol] + L-ala-gly [extracellular space]

7416. MNXR179186_e
   L-ala-gly [cytosol] ⇌ L-ala-gly [extracellular space]

7417. MNXR179187_e
   H(+) [cytosol] + ADP [cytosol] + L-ala-L-his [cytosol] + phosphate [cytosol] ⇌ ATP [cytosol] + H2O [cytosol] + L-ala-L-his [extracellular space]

7418. MNXR179188_e
   L-ala-L-his [cytosol] ⇌ L-ala-L-his [extracellular space]

7419. MNXR179189_e
   H(+) [cytosol] + ADP [cytosol] + L-ala-L-leu [cytosol] + phosphate [cytosol] ⇌ ATP [cytosol] + H2O [cytosol] + L-ala-L-leu [extracellular space]

7420. MNXR179190_e
   L-ala-L-leu [cytosol] ⇌ L-ala-L-leu [extracellular space]

7421. MNXR179191_e
   H(+) [cytosol] + ADP [cytosol] + L-ala-L-gln [cytosol] + phosphate [cytosol] ⇌ ATP [cytosol] + H2O [cytosol] + L-ala-L-gln [extracellular space]

7422. MNXR179192_e
   L-ala-L-gln [cytosol] ⇌ L-ala-L-gln [extracellular space]

7423. MNXR179193_e
   H(+) [cytosol] + ADP [cytosol] + L-ala-L-thr [cytosol] + phosphate [cytosol] ⇌ ATP [cytosol] + H2O [cytosol] + L-ala-L-thr [extracellular space]

7424. MNXR179194_e
   L-ala-L-thr [cytosol] ⇌ L-ala-L-thr [extracellular space]

7425. MNXR179195_e
   H(+) [cytosol] + ADP [cytosol] + gly-L-gly [cytosol] + phosphate [cytosol] ⇌ ATP [cytosol] + H2O [cytosol] + gly-L-gly [extracellular space]

7426. MNXR179196_e
   gly-L-gly [cytosol] ⇌ gly-L-gly [extracellular space]

7427. MNXR179197_e
   H(+) [cytosol] + ADP [cytosol] + gly-L-met [cytosol] + phosphate [cytosol] ⇌ ATP [cytosol] + H2O [cytosol] + gly-L-met [extracellular space]

7428. MNXR179198_e
   gly-L-met [cytosol] ⇌ gly-L-met [extracellular space]

7429. MNXR179199_e
   H(+) [cytosol] + ADP [cytosol] + gly-L-asn [cytosol] + phosphate [cytosol] ⇌ ATP [cytosol] + H2O [cytosol] + gly-L-asn [extracellular space]

7430. MNXR179200_e
   gly-L-asn [cytosol] ⇌ gly-L-asn [extracellular space]

7431. MNXR179201_e
   H(+) [cytosol] + ADP [cytosol] + gly-L-gln [cytosol] + phosphate [cytosol] ⇌ ATP [cytosol] + H2O [cytosol] + gly-L-gln [extracellular space]

7432. MNXR179202_e
   gly-L-gln [cytosol] ⇌ gly-L-gln [extracellular space]

7433. MNXR179203_e
   H(+) [cytosol] + ADP [cytosol] + L-met-L-ala [cytosol] + phosphate [cytosol] ⇌ ATP [cytosol] + H2O [cytosol] + L-met-L-ala [extracellular space]

7434. MNXR179204_e
   L-met-L-ala [cytosol] ⇌ L-met-L-ala [extracellular space]

7435. MNXR179220_e
   H(+) [cytosol] + cefotaxime [extracellular space] ⇌ cefotaxime [cytosol] + H(+) [extracellular space]

7436. MNXR179235_e
   di-trans,octa-cis-undecaprenyl diphosphate [cytosol] + Lipopolysaccharide-O5 (Salmonella) [extracellular space] ⇌ lipopolysaccharide core in salmonella [extracellular space] + o-antigen Salmonella typhimurium [extracellular space]

7437. MNXR179237_e
   lipopolysaccharide core in salmonella [cytosol] ⇌ lipopolysaccharide core in salmonella [extracellular space]

7438. MNXR179320_e
   5 H(+) [cytosol] + ADP [cytosol] + phosphate [cytosol] ⇌ ATP [cytosol] + H2O [cytosol] + 4 H(+) [extracellular space]

7439. MNXR179651_e
   Starch_biomass [cytosol] ⇌ Starch [extracellular space]

7440. MNXR179757_e
   Starch [cytosol] ⇌ Starch [extracellular space]

7441. MNXR179955_e
   C00369_biomass [cytosol] ⇌ Starch [extracellular space]

7442. MNXR179694_e
   hn [cytosol] ⇌ hn [extracellular space]

7443. MNXR179696_e
   D-glyceraldehyde 3-phosphate [cytosol] ⇌ D-glyceraldehyde 3-phosphate [extracellular space]

7444. MNXR180549_e
   D-glyceraldehyde 3-phosphate [cytosol] + phosphate [extracellular space] ⇌ phosphate [cytosol] + D-glyceraldehyde 3-phosphate [extracellular space]

7445. MNXR179886_e
   acetyl-AMP [cytosol] ⇌ acetyl-AMP [extracellular space]

7446. MNXR179887_e
   (2R)-3-phospho-glyceroyl phosphate [cytosol] ⇌ (2R)-3-phospho-glyceroyl phosphate [extracellular space]

7447. MNXR179890_e
   acetoacetyl-CoA [cytosol] ⇌ acetoacetyl-CoA [extracellular space]

7448. MNXR179891_e
   (3S)-3-hydroxybutanoyl-CoA [cytosol] ⇌ (3S)-3-hydroxybutanoyl-CoA [extracellular space]

7449. MNXR179892_e
   FADH2 [cytosol] ⇌ FADH2 [extracellular space]

7450. MNXR179895_e
   3-oxohexadecanoyl-CoA [cytosol] ⇌ 3-oxohexadecanoyl-CoA [extracellular space]

7451. MNXR179896_e
   (3S)-hydroxyoctanoyl-CoA [cytosol] ⇌ (3S)-hydroxyoctanoyl-CoA [extracellular space]

7452. MNXR179897_e
   (3S)-hydroxyhexanoyl-CoA [cytosol] ⇌ (3S)-hydroxyhexanoyl-CoA [extracellular space]

7453. MNXR179898_e
   (2E)-hexenoyl-CoA [cytosol] ⇌ (2E)-hexenoyl-CoA [extracellular space]

7454. MNXR179900_e
   (2E)-decenoyl-CoA [cytosol] ⇌ (2E)-decenoyl-CoA [extracellular space]

7455. MNXR180049_e
   Ferrocytochrome b5 [cytosol] ⇌ Ferrocytochrome b5 [extracellular space]

7456. MNXR180051_e
   3-(2-propenoic acid)-4,6-hydroxy cyclohexa-2,5-dienone [cytosol] ⇌ 3-(2-propenoic acid)-4,6-hydroxy cyclohexa-2,5-dienone [extracellular space]

7457. MNXR180055_e
   (S)-2-ethyl-2-hydroxy-3-oxobutanoate [cytosol] ⇌ (S)-2-ethyl-2-hydroxy-3-oxobutanoate [extracellular space]

7458. MNXR180056_e
   carbamate [cytosol] ⇌ carbamate [extracellular space]

7459. MNXR180057_e
   4-hydroxyproline [cytosol] ⇌ 4-hydroxyproline [extracellular space]

7460. MNXR180058_e
   OPC4-CoA [cytosol] ⇌ OPC4-CoA [extracellular space]

7461. MNXR180059_e
   L-Glutamyl-tRNA-Glu [cytosol] ⇌ L-Glutamyl-tRNA-Glu [extracellular space]

7462. MNXR180061_e
   N-(indole-3-acetyl)-L-alanine [cytosol] ⇌ N-(indole-3-acetyl)-L-alanine [extracellular space]

7463. MNXR180062_e
   Naphthyl-2-methyl-succinyl-CoA [cytosol] ⇌ Naphthyl-2-methyl-succinyl-CoA [extracellular space]

7464. MNXR180063_e
   (S)-coclaurine [cytosol] ⇌ (S)-coclaurine [extracellular space]

7465. MNXR180064_e
   N-succinyl-L-glutamate 5-semialdehyde [cytosol] ⇌ N-succinyl-L-glutamate 5-semialdehyde [extracellular space]

7466. MNXR180066_e
   2-succinylbenzoyl-CoA [cytosol] ⇌ 2-succinylbenzoyl-CoA [extracellular space]

7467. MNXR180067_e
   2-hydroxybenzoyl-CoA [cytosol] ⇌ 2-hydroxybenzoyl-CoA [extracellular space]

7468. MNXR180068_e
   trans-4-coumaroylshikimate [cytosol] ⇌ trans-4-coumaroylshikimate [extracellular space]

7469. MNXR180071_e
   6-deoxotyphasterol [cytosol] ⇌ 6-deoxotyphasterol [extracellular space]

7470. MNXR180072_e
   1-18:1-2-16:0-digalactosyldiacylglycerol [cytosol] ⇌ 1-18:1-2-16:0-digalactosyldiacylglycerol [extracellular space]

7471. MNXR180074_e
   N-acetylputrescine [cytosol] ⇌ N-acetylputrescine [extracellular space]

7472. MNXR180075_e
   trans-2-Enoyl-OPC4-CoA [cytosol] ⇌ trans-2-Enoyl-OPC4-CoA [extracellular space]

7473. MNXR180076_e
   OPC-6-CoA [cytosol] ⇌ OPC-6-CoA [extracellular space]

7474. MNXR180077_e
   Reduced electron-transferring flavoprotein [cytosol] ⇌ Reduced electron-transferring flavoprotein [extracellular space]

7475. MNXR180078_e
   4-oxo-4,5-dihydroimidazole-5-acetic acid [cytosol] ⇌ 4-oxo-4,5-dihydroimidazole-5-acetic acid [extracellular space]

7476. MNXR180079_e
   Reduced rubredoxin [cytosol] ⇌ Reduced rubredoxin [extracellular space]

7477. MNXR180087_e
   pyridoxine 5'-phosphate [cytosol] ⇌ pyridoxine 5'-phosphate [extracellular space]

7478. MNXR180088_e
   N-(indole-3-acetyl)-L-leucine [cytosol] ⇌ N-(indole-3-acetyl)-L-leucine [extracellular space]

7479. MNXR180091_e
   daidzein [cytosol] ⇌ daidzein [extracellular space]

7480. MNXR180092_e
   3-dehydroteasterone [cytosol] ⇌ 3-dehydroteasterone [extracellular space]

7481. MNXR180093_e
   1-(9Z,12Z-octadecadienoyl)-2-hexadecanoyl-3-beta-D-galactosyl-sn-glycerol [cytosol] ⇌ 1-(9Z,12Z-octadecadienoyl)-2-hexadecanoyl-3-beta-D-galactosyl-sn-glycerol [extracellular space]

7482. MNXR180095_e
   6-deoxoteasterone [cytosol] ⇌ 6-deoxoteasterone [extracellular space]

7483. MNXR180096_e
   2-methyl-cis-aconitate [cytosol] ⇌ 2-methyl-cis-aconitate [extracellular space]

7484. MNXR180097_e
   N(2)-succinyl-L-arginine [cytosol] ⇌ N(2)-succinyl-L-arginine [extracellular space]

7485. MNXR180098_e
   a tRNAglu [cytosol] ⇌ a tRNAglu [extracellular space]

7486. MNXR180099_e
   4-O-(beta-D-glucosyl)-trans-coniferol [cytosol] ⇌ 4-O-(beta-D-glucosyl)-trans-coniferol [extracellular space]

7487. MNXR180101_e
   terephthalate [cytosol] ⇌ terephthalate [extracellular space]

7488. MNXR180105_e
   1D-myo-inositol 1,2,3,4,5-pentakisphosphate [cytosol] ⇌ 1D-myo-inositol 1,2,3,4,5-pentakisphosphate [extracellular space]

7489. MNXR180107_e
   hydrogenselenide [cytosol] ⇌ hydrogenselenide [extracellular space]

7490. MNXR180109_e
   1D-myo-inositol 1,2,3,5,6-pentakisphosphate [cytosol] ⇌ 1D-myo-inositol 1,2,3,5,6-pentakisphosphate [extracellular space]

7491. MNXR180110_e
   Oxidized-Flavoproteins [cytosol] ⇌ Oxidized-Flavoproteins [extracellular space]

7492. MNXR180111_e
   1-O-(1Z)-alkenyl-2-acylglycerol [cytosol] ⇌ 1-O-(1Z)-alkenyl-2-acylglycerol [extracellular space]

7493. MNXR180115_e
   6-deoxycathasterone [cytosol] ⇌ 6-deoxycathasterone [extracellular space]

7494. MNXR180119_e
   L-PHOSPHATIDATE [cytosol] ⇌ L-PHOSPHATIDATE [extracellular space]

7495. MNXR180120_e
   Protein C-terminal S-farnesyl-L-cysteine [cytosol] ⇌ Protein C-terminal S-farnesyl-L-cysteine [extracellular space]

7496. MNXR180122_e
   1-18:1-2-16:2-monogalactosyldiacylglycerol [cytosol] ⇌ 1-18:1-2-16:2-monogalactosyldiacylglycerol [extracellular space]

7497. MNXR180123_e
   N,N-dimethylethanolamine phosphate [cytosol] ⇌ N,N-dimethylethanolamine phosphate [extracellular space]

7498. MNXR180124_e
   sedoheptulose 1,7-bisphosphate [cytosol] ⇌ sedoheptulose 1,7-bisphosphate [extracellular space]

7499. MNXR180125_e
   C11348 [cytosol] ⇌ (S)-1-phenylethanol [extracellular space]

7500. MNXR180127_e
   L-canaline [cytosol] ⇌ L-canaline [extracellular space]

7501. MNXR180128_e
   1-18:3-2-16:0-digalactosyldiacylglycerol [cytosol] ⇌ 1-18:3-2-16:0-digalactosyldiacylglycerol [extracellular space]

7502. MNXR180131_e
   O-sinapoylcholine [cytosol] ⇌ O-sinapoylcholine [extracellular space]

7503. MNXR180132_e
   N-acetyl-L-glutamate 5-semialdehyde [cytosol] ⇌ N-acetyl-L-glutamate 5-semialdehyde [extracellular space]

7504. MNXR180133_e
   Lotaustralin [cytosol] ⇌ Lotaustralin [extracellular space]

7505. MNXR180134_e
   quercetin 3, 3', 4', 7-tetrasulfate [cytosol] ⇌ quercetin 3, 3', 4', 7-tetrasulfate [extracellular space]

7506. MNXR180135_e
   (E)-5-hydroxyferulate [cytosol] ⇌ (E)-5-hydroxyferulate [extracellular space]

7507. MNXR180137_e
   L-4-hydroxyglutamate semialdehyde [cytosol] ⇌ L-4-hydroxyglutamate semialdehyde [extracellular space]

7508. MNXR180139_e
   N(1)-(5-phospho-beta-D-ribosyl)glycinamide [cytosol] ⇌ N(1)-(5-phospho-beta-D-ribosyl)glycinamide [extracellular space]

7509. MNXR180144_e
   (2E)-hexadecenal [cytosol] ⇌ (2E)-hexadecenal [extracellular space]

7510. MNXR180145_e
   2-oxoglutaramate [cytosol] ⇌ 2-oxoglutaramate [extracellular space]

7511. MNXR180148_e
   3-hydroxy-2-methylpropanoyl-CoA [cytosol] ⇌ 3-hydroxy-2-methylpropanoyl-CoA [extracellular space]

7512. MNXR180149_e
   2'-hydroxydaidzein [cytosol] ⇌ 2'-hydroxydaidzein [extracellular space]

7513. MNXR180150_e
   aniline [cytosol] ⇌ aniline [extracellular space]

7514. MNXR180152_e
   1-18:3-2-16:1-monogalactosyldiacylglycerol [cytosol] ⇌ 1-18:3-2-16:1-monogalactosyldiacylglycerol [extracellular space]

7515. MNXR180155_e
   2-Polyprenyl-6-methoxyphenol [cytosol] ⇌ 2-Polyprenyl-6-methoxyphenol [extracellular space]

7516. MNXR180157_e
   2,4,6-trihydroxybenzophenone [cytosol] ⇌ 2,4,6-trihydroxybenzophenone [extracellular space]

7517. MNXR180158_e
   1,2-Diacyl-sn-glycerol [cytosol] ⇌ 1,2-Diacyl-sn-glycerol [extracellular space]

7518. MNXR180160_e
   1,2-dihydronaphthalene-1,2-diol [cytosol] ⇌ 1,2-dihydronaphthalene-1,2-diol [extracellular space]

7519. MNXR180161_e
   acrylate [cytosol] ⇌ acrylate [extracellular space]

7520. MNXR180162_e
   an oxidized hemoprotein [cytosol] ⇌ an oxidized hemoprotein [extracellular space]

7521. MNXR180166_e
   (1R,6R)-6-hydroxy-2-succinyl-cyclohexa-2,4-diene-1-carboxylate [cytosol] ⇌ (1R,6R)-6-hydroxy-2-succinyl-cyclohexa-2,4-diene-1-carboxylate [extracellular space]

7522. MNXR180168_e
   trans-lycopene [cytosol] ⇌ trans-lycopene [extracellular space]

7523. MNXR180169_e
   3-hydroxybenzoate [cytosol] ⇌ 3-hydroxybenzoate [extracellular space]

7524. MNXR180170_e
   (3S,5R,6R)-3,5-dihydroxy-6,7-didehydro-5,6-dihydro-12'-apo-beta-caroten-12'-al [cytosol] ⇌ (3S,5R,6R)-3,5-dihydroxy-6,7-didehydro-5,6-dihydro-12'-apo-beta-caroten-12'-al [extracellular space]

7525. MNXR180171_e
   (22R,23R)-22,23-dihydroxy-campest-4-en-3-one [cytosol] ⇌ (22R,23R)-22,23-dihydroxy-campest-4-en-3-one [extracellular space]

7526. MNXR180172_e
   5-formyluracil [cytosol] ⇌ 5-formyluracil [extracellular space]

7527. MNXR180174_e
   methyl (indol-3-yl)acetate [cytosol] ⇌ methyl (indol-3-yl)acetate [extracellular space]

7528. MNXR180175_e
   3-oxopropanoate [cytosol] ⇌ 3-oxopropanoate [extracellular space]

7529. MNXR180176_e
   (E)-coniferaldehyde [cytosol] ⇌ (E)-coniferaldehyde [extracellular space]

7530. MNXR180178_e
   liquiritigenin [cytosol] ⇌ liquiritigenin [extracellular space]

7531. MNXR180181_e
   D-sedoheptulose 7-phosphate [cytosol] ⇌ D-sedoheptulose 7-phosphate [extracellular space]

7532. MNXR180183_e
   O-1-Alk-1-enyl-2-acyl-sn-glycero-3-phosphoethanolamine [cytosol] ⇌ O-1-Alk-1-enyl-2-acyl-sn-glycero-3-phosphoethanolamine [extracellular space]

7533. MNXR180185_e
   Lecithin [cytosol] ⇌ Lecithin [extracellular space]

7534. MNXR180186_e
   1-(9Z-octadecenoyl)-2-(7Z,10Z,13Z-hexadecatrienoyl)-3-beta-D-galactosyl-sn-glycerol [cytosol] ⇌ 1-(9Z-octadecenoyl)-2-(7Z,10Z,13Z-hexadecatrienoyl)-3-beta-D-galactosyl-sn-glycerol [extracellular space]

7535. MNXR180191_e
   (S)-2-oxo-4-hydroxy-4-carboxy-5-ureidoimidazoline [cytosol] ⇌ (S)-2-oxo-4-hydroxy-4-carboxy-5-ureidoimidazoline [extracellular space]

7536. MNXR180192_e
   3-oxohexanoyl-CoA [cytosol] ⇌ 3-oxohexanoyl-CoA [extracellular space]

7537. MNXR180193_e
   a reduced hemoprotein [cytosol] ⇌ a reduced hemoprotein [extracellular space]

7538. MNXR180196_e
   Protein C-terminal S-farnesyl-L-cysteine methyl ester [cytosol] ⇌ Protein C-terminal S-farnesyl-L-cysteine methyl ester [extracellular space]

7539. MNXR180197_e
   (E)-caffeyl aldehyde [cytosol] ⇌ (E)-caffeyl aldehyde [extracellular space]

7540. MNXR180200_e
   5-O-(1-carboxyvinyl)-3-phosphoshikimate [cytosol] ⇌ 5-O-(1-carboxyvinyl)-3-phosphoshikimate [extracellular space]

7541. MNXR180202_e
   Oxidized-Ferroproteins [cytosol] ⇌ Oxidized-Ferroproteins [extracellular space]

7542. MNXR180203_e
   (2E)-2-methylpropenoyl-CoA [cytosol] ⇌ (2E)-2-methylpropenoyl-CoA [extracellular space]

7543. MNXR180204_e
   3-Oxo-OPC8-CoA [cytosol] ⇌ 3-Oxo-OPC8-CoA [extracellular space]

7544. MNXR180205_e
   GDP-L-fucose [cytosol] ⇌ GDP-L-fucose [extracellular space]

7545. MNXR180207_e
   2-cis,4-trans-xanthoxin [cytosol] ⇌ 2-cis,4-trans-xanthoxin [extracellular space]

7546. MNXR180208_e
   2-(1-hydroxyethyl)thiamine diphosphate [cytosol] ⇌ 2-(1-hydroxyethyl)thiamine diphosphate [extracellular space]

7547. MNXR180209_e
   trans-Hexadec-2-enoyl-[acp] [cytosol] ⇌ trans-Hexadec-2-enoyl-[acp] [extracellular space]

7548. MNXR180210_e
   3-Oxo-OPC6-CoA [cytosol] ⇌ 3-Oxo-OPC6-CoA [extracellular space]

7549. MNXR180211_e
   (22S)-22-hydroxycampesterol [cytosol] ⇌ (22S)-22-hydroxycampesterol [extracellular space]

7550. MNXR180212_e
   1-(9Z-octadecenoyl)-2-hexadecanoyl-3-beta-D-galactosyl-sn-glycerol [cytosol] ⇌ 1-(9Z-octadecenoyl)-2-hexadecanoyl-3-beta-D-galactosyl-sn-glycerol [extracellular space]

7551. MNXR180216_e
   1-Alkyl-sn-glycero-3-phosphocholine [cytosol] ⇌ 1-Alkyl-sn-glycero-3-phosphocholine [extracellular space]

7552. MNXR180217_e
   1-18:2-2-16:0-digalactosyldiacylglycerol [cytosol] ⇌ 1-18:2-2-16:0-digalactosyldiacylglycerol [extracellular space]

7553. MNXR180220_e
   (S)-5-hydroxyisourate [cytosol] ⇌ (S)-5-hydroxyisourate [extracellular space]

7554. MNXR180221_e
   N(6)-dimethylallyladenine [cytosol] ⇌ N(6)-dimethylallyladenine [extracellular space]

7555. MNXR180226_e
   3-Oxo-OPC4-CoA [cytosol] ⇌ 3-Oxo-OPC4-CoA [extracellular space]

7556. MNXR180227_e
   5-hydroxymethyluracil [cytosol] ⇌ 5-hydroxymethyluracil [extracellular space]

7557. MNXR180228_e
   3-methyl-(2E)-butenoyl-CoA [cytosol] ⇌ 3-methyl-(2E)-butenoyl-CoA [extracellular space]

7558. MNXR180231_e
   3-hydroxyanthranilate [cytosol] ⇌ 3-hydroxyanthranilate [extracellular space]

7559. MNXR180232_e
   quercetin [cytosol] ⇌ quercetin [extracellular space]

7560. MNXR180233_e
   1-18:2-2-16:1-monogalactosyldiacylglycerol [cytosol] ⇌ 1-18:2-2-16:1-monogalactosyldiacylglycerol [extracellular space]

7561. MNXR180235_e
   1,4-dihydroxy-2-naphthoyl-CoA [cytosol] ⇌ 1,4-dihydroxy-2-naphthoyl-CoA [extracellular space]

7562. MNXR180236_e
   isoliquiritigenin [cytosol] ⇌ isoliquiritigenin [extracellular space]

7563. MNXR180238_e
   campesterol [cytosol] ⇌ campesterol [extracellular space]

7564. MNXR180239_e
   Phosphatidylinositol-4,5-bisphosphate [cytosol] ⇌ Phosphatidylinositol-4,5-bisphosphate [extracellular space]

7565. MNXR180240_e
   ubiquinone-8 [cytosol] ⇌ ubiquinone-8 [extracellular space]

7566. MNXR180241_e
   chlorophyll a [cytosol] ⇌ chlorophyll a [extracellular space]

7567. MNXR180243_e
   3'-phosphoadenylyl selenate [cytosol] ⇌ 3'-phosphoadenylyl selenate [extracellular space]

7568. MNXR180244_e
   Phosphatidylinositol-3,4,5-trisphosphate [cytosol] ⇌ Phosphatidylinositol-3,4,5-trisphosphate [extracellular space]

7569. MNXR180245_e
   3-dehydro-6-deoxoteasterone [cytosol] ⇌ 3-dehydro-6-deoxoteasterone [extracellular space]

7570. MNXR180246_e
   (2E)-geraniol [cytosol] ⇌ (2E)-geraniol [extracellular space]

7571. MNXR180247_e
   Naphthyl-2-oxomethyl-succinyl-CoA [cytosol] ⇌ Naphthyl-2-oxomethyl-succinyl-CoA [extracellular space]

7572. MNXR180251_e
   2-oxo-3-sulfanylpropanoate [cytosol] ⇌ 2-oxo-3-sulfanylpropanoate [extracellular space]

7573. MNXR180252_e
   Cerebroside [cytosol] ⇌ Cerebroside [extracellular space]

7574. MNXR180255_e
   S-formylglutathione [cytosol] ⇌ S-formylglutathione [extracellular space]

7575. MNXR180256_e
   1-O-(trans-sinapoyl)-beta-D-glucose [cytosol] ⇌ 1-O-(trans-sinapoyl)-beta-D-glucose [extracellular space]

7576. MNXR180257_e
   3-deoxy-D-manno-octulosonate [cytosol] ⇌ 3-deoxy-D-manno-octulosonate [extracellular space]

7577. MNXR180259_e
   phenylacetonitrile [cytosol] ⇌ phenylacetonitrile [extracellular space]

7578. MNXR180260_e
   5-dehydroepisterol [cytosol] ⇌ 5-dehydroepisterol [extracellular space]

7579. MNXR180261_e
   (+)-7-isojasmonate [cytosol] ⇌ (+)-7-isojasmonate [extracellular space]

7580. MNXR180262_e
   phosphatidyl-N,N-dimethylethanolamine [cytosol] ⇌ phosphatidyl-N,N-dimethylethanolamine [extracellular space]

7581. MNXR180264_e
   trans-5-O-(4-coumaroyl)-D-quinate [cytosol] ⇌ trans-5-O-(4-coumaroyl)-D-quinate [extracellular space]

7582. MNXR180267_e
   hexadecanal [cytosol] ⇌ hexadecanal [extracellular space]

7583. MNXR180268_e
   (2E)-geranyl phosphate [cytosol] ⇌ (2E)-geranyl phosphate [extracellular space]

7584. MNXR180269_e
   dTDP-4-dehydro-6-deoxy-alpha-D-glucose [cytosol] ⇌ dTDP-4-dehydro-6-deoxy-alpha-D-glucose [extracellular space]

7585. MNXR180270_e
   1D-myo-inositol 4-phosphate [cytosol] ⇌ 1D-myo-inositol 4-phosphate [extracellular space]

7586. MNXR180271_e
   2'-Hydroxyferulic acid [cytosol] ⇌ 2'-Hydroxyferulic acid [extracellular space]

7587. MNXR180272_e
   3-methyl-2-butenal [cytosol] ⇌ 3-methyl-2-butenal [extracellular space]

7588. MNXR180273_e
   5-O-[(E)-caffeoyl]-shikimate [cytosol] ⇌ 5-O-[(E)-caffeoyl]-shikimate [extracellular space]

7589. MNXR180276_e
   2-hydroxy-2-methylbutyronitrile [cytosol] ⇌ 2-hydroxy-2-methylbutyronitrile [extracellular space]

7590. MNXR180281_e
   Selenocystathionine [cytosol] ⇌ Selenocystathionine [extracellular space]

7591. MNXR180282_e
   4-phospho-L-aspartate [cytosol] ⇌ 4-phospho-L-aspartate [extracellular space]

7592. MNXR180283_e
   (E)-4-coumaraldehyde [cytosol] ⇌ (E)-4-coumaraldehyde [extracellular space]

7593. MNXR180285_e
   O-phospho-L-homoserine [cytosol] ⇌ O-phospho-L-homoserine [extracellular space]

7594. MNXR180287_e
   2-Hydroxy-3-keto-5-methylthiopentenyl-1-phosphate [cytosol] ⇌ 2-Hydroxy-3-keto-5-methylthiopentenyl-1-phosphate [extracellular space]

7595. MNXR180288_e
   O-acetyl-L-homoserine [cytosol] ⇌ O-acetyl-L-homoserine [extracellular space]

7596. MNXR180289_e
   (2S)-2-methylbutanoyl-CoA [cytosol] ⇌ (2S)-2-methylbutanoyl-CoA [extracellular space]

7597. MNXR180298_e
   (indol-3-yl)acetonitrile [cytosol] ⇌ (indol-3-yl)acetonitrile [extracellular space]

7598. MNXR180300_e
   naphthalene-1,4-diol [cytosol] ⇌ naphthalene-1,4-diol [extracellular space]

7599. MNXR180302_e
   3-oxodecanoyl-CoA [cytosol] ⇌ 3-oxodecanoyl-CoA [extracellular space]

7600. MNXR180303_e
   3-Polyprenyl-4-hydroxy-5-methoxybenzoate [cytosol] ⇌ 3-Polyprenyl-4-hydroxy-5-methoxybenzoate [extracellular space]

7601. MNXR180304_e
   3-phosphooxypyruvate [cytosol] ⇌ 3-phosphooxypyruvate [extracellular space]

7602. MNXR180305_e
   1D-myo-inositol 3,4,5,6-tetrakisphosphate [cytosol] ⇌ 1D-myo-inositol 3,4,5,6-tetrakisphosphate [extracellular space]

7603. MNXR180306_e
   Ferricytochrome b5 [cytosol] ⇌ Ferricytochrome b5 [extracellular space]

7604. MNXR180307_e
   (3R,5S)-1-pyrroline-3-hydroxy-5-carboxylate [cytosol] ⇌ (3R,5S)-1-pyrroline-3-hydroxy-5-carboxylate [extracellular space]

7605. MNXR180311_e
   Oxidized rubredoxin [cytosol] ⇌ Oxidized rubredoxin [extracellular space]

7606. MNXR180312_e
   Reduced-Ferroproteins [cytosol] ⇌ Reduced-Ferroproteins [extracellular space]

7607. MNXR180313_e
   C07118 [cytosol] ⇌ 3-oxo-3-phenylpropanoyl-CoA [extracellular space]

7608. MNXR180315_e
   (2S,3S)-3-hydroxy-2-methylbutanoyl-CoA [cytosol] ⇌ (2S,3S)-3-hydroxy-2-methylbutanoyl-CoA [extracellular space]

7609. MNXR180316_e
   1,3-diphosphateglycerate [cytosol] ⇌ 1,3-diphosphateglycerate [extracellular space]

7610. MNXR180317_e
   S-(hydroxymethyl)glutathione [cytosol] ⇌ S-(hydroxymethyl)glutathione [extracellular space]

7611. MNXR180318_e
   typhasterol [cytosol] ⇌ typhasterol [extracellular space]

7612. MNXR180320_e
   3-hydroxypropanoyl-CoA [cytosol] ⇌ 3-hydroxypropanoyl-CoA [extracellular space]

7613. MNXR180323_e
   (E)-(indol-3-yl)acetaldehyde oxime [cytosol] ⇌ (E)-(indol-3-yl)acetaldehyde oxime [extracellular space]

7614. MNXR180324_e
   (R)-rosmarinate [cytosol] ⇌ (R)-rosmarinate [extracellular space]

7615. MNXR180326_e
   cis-caffeic acid [cytosol] ⇌ cis-caffeic acid [extracellular space]

7616. MNXR180327_e
   2-methyl-3-oxopropanoate [cytosol] ⇌ 2-methyl-3-oxopropanoate [extracellular space]

7617. MNXR180328_e
   N(6)-(Delta(2)-isopentenyl)adenosine [cytosol] ⇌ N(6)-(Delta(2)-isopentenyl)adenosine [extracellular space]

7618. MNXR180329_e
   (E)-2-(1H-indol-3-yl)-1-thioacetohydroximate [cytosol] ⇌ (E)-2-(1H-indol-3-yl)-1-thioacetohydroximate [extracellular space]

7619. MNXR180331_e
   5-amino-1-(5-phospho-beta-D-ribosyl)imidazole [cytosol] ⇌ 5-amino-1-(5-phospho-beta-D-ribosyl)imidazole [extracellular space]

7620. MNXR180334_e
   nitrobenzene [cytosol] ⇌ nitrobenzene [extracellular space]

7621. MNXR180337_e
   UDP-beta-L-arabinopyranose [cytosol] ⇌ UDP-beta-L-arabinopyranose [extracellular space]

7622. MNXR180338_e
   desmosterol [cytosol] ⇌ desmosterol [extracellular space]

7623. MNXR180339_e
   N-acetyl-glucosamine-1-phosphate [cytosol] ⇌ N-acetyl-glucosamine-1-phosphate [extracellular space]

7624. MNXR180340_e
   L-selenohomocysteine [cytosol] ⇌ L-selenohomocysteine [extracellular space]

7625. MNXR180341_e
   2-Acetyl-1-alkyl-sn-glycero-3-phosphocholine [cytosol] ⇌ 2-Acetyl-1-alkyl-sn-glycero-3-phosphocholine [extracellular space]

7626. MNXR180342_e
   Phosphatidylinositol 4-phosphate [cytosol] ⇌ Phosphatidylinositol 4-phosphate [extracellular space]

7627. MNXR180345_e
   N-methyl-beta-alanine [cytosol] ⇌ N-methyl-beta-alanine [extracellular space]

7628. MNXR180347_e
   (E)-5-hydroxyconiferyl alcohol [cytosol] ⇌ (E)-5-hydroxyconiferyl alcohol [extracellular space]

7629. MNXR180348_e
   indol-3-yl-acetothiohydroxamate-O-sulfonate [cytosol] ⇌ indol-3-yl-acetothiohydroxamate-O-sulfonate [extracellular space]

7630. MNXR180349_e
   3-demethylubiquinol-8 [cytosol] ⇌ 3-demethylubiquinol-8 [extracellular space]

Subsystem: Transport